One subsystem of Skeletal Muscle ['T1(81358)'] (ACabbia/tissueModels-distance), a genome-scale metabolic model of an organism or community that the file does not name: 26 reactions and 15 genes.
The model file names no subsystems; reactions are grouped by the subsystem or pathway that their identifiers have in BiGG, VMH, KEGG or MetaCyc, so a group may be only a fragment of its pathway.

- prenyl diphosphate(3-) + isopentenyl diphosphate(3-) => geranyl diphosphate(3-) + diphosphate(3-) in the peroxisome. dimethylallyltranstransferase (EC 2.5.1.1), encoded by HGNC:3631.
- geranyl diphosphate(3-) + isopentenyl diphosphate(3-) => 2-trans,6-trans-farnesyl diphosphate(3-) + diphosphate(3-) in the peroxisome. geranyltranstransferase (EC 2.5.1.10), encoded by HGNC:3631.
- (3S)-3-hydroxy-3-methylglutaryl-CoA => acetoacetate + acetyl-CoA(4-) in the mitochondrion. hydroxymethylglutaryl-CoA lyase (EC 4.1.3.4), encoded by HGNC:21359 or HGNC:5005.
- (3S)-3-hydroxy-3-methylglutaryl-CoA => acetoacetate + acetyl-CoA(4-) in the peroxisome. hydroxymethylglutaryl-CoA lyase (EC 4.1.3.4), encoded by HGNC:5005.
- 2 acetyl-CoA(4-) => acetoacetyl-CoA(4-) + coenzyme A(4-) in the peroxisome. acetyl-CoA C-acetyltransferase, mitochondrial (EC 2.3.1.9), encoded by HGNC:94.
- coenzyme A(4-) + H+ + (3S)-3-hydroxy-3-methylglutaryl-CoA <=> acetoacetyl-CoA(4-) + acetyl-CoA(4-) + H2O in the peroxisome. (S)-3-Hydroxy-3-methylglutaryl-CoA acetoacetyl-CoA-lyase (CoA-acetylating) Synthesis and degradation of ketone bodies / Valine, leucine and isoleucine degradation / Butanoate metabolism EC:2.3.3.10, encoded by HGNC:5007.
- 2 2-trans,6-trans-farnesyl diphosphate(3-) <=> presqualene diphosphate(3-) + diphosphate(3-) in the endoplasmic reticulum. Farnesyl-diphosphate:farnesyl-diphosphate farnesyltransferase Biosynthesis of steroids EC:2.5.1.21, encoded by HGNC:3629.
- presqualene diphosphate(3-) + H+ + NADPH(4-) <=> NADP(3-) + diphosphate(3-) + squalene in the endoplasmic reticulum. Presqualene diphosphate:farnesyl-diphosphate farnesyltransferase Biosynthesis of steroids EC:2.5.1.21, encoded by HGNC:3629.
- 4beta-methylzymosterol-4alpha-carboxylic acid + NADP(3-) => 3-dehydro-4-methylzymosterol + CO2 + H+ + NADPH(4-) in the endoplasmic reticulum. C-3 sterol dehydrogenase (4-methylzymosterol), encoded by HGNC:13398.
- 3-dehydro-4-methylzymosterol + NADP(3-) + dioxygen => CO2 + H+ + NADPH(4-) + zymosterol intermediate 2 in the endoplasmic reticulum. C-4 methyl sterol oxidase, encoded by HGNC:13398.
- H+ + NADPH(4-) + zymosterol intermediate 2 => NADP(3-) + zymosterol in the endoplasmic reticulum. C-3 sterol keto reductase (zymosterol), encoded by HGNC:5213.
- 5alpha-cholest-7-en-3beta-ol + NADP(3-) <=> 5alpha-cholesta-7,24-dien-3beta-ol + H+ + NADPH(4-) in the endoplasmic reticulum. lanosterol D24-reductase Biosynthesis of steroids EC:1.3.1.72, encoded by HGNC:2859.
- 5alpha-cholesta-7,24-dien-3beta-ol + FADH2(2-) => FAD + 5alpha-cholest-7-en-3beta-ol in the endoplasmic reticulum. 24-dehydrocholesterol reductase [Precursor], encoded by HGNC:2651 or HGNC:2859.
- H+ + 5alpha-cholest-7-en-3beta-ol + NADPH(4-) + dioxygen => cholesta-5,7-dien-3beta-ol + 2 H2O + NADP(3-) in the endoplasmic reticulum. Lathosterol oxidase (EC 1.14.21.6), encoded by HGNC:10547 or HGNC:2651.
- cholesta-5,7-dien-3beta-ol + H+ + NADPH(4-) => cholesterol + NADP(3-) in the endoplasmic reticulum. 7-dehydrocholesterol reductase (EC 1.3.1.21), encoded by HGNC:2860.
- H+ + NADPH(4-) + zymosterol <=> NADP(3-) + 5alpha-cholest-8-en-3beta-ol in the endoplasmic reticulum. delta24-sterol reductase Biosynthesis of steroids EC:1.3.1.72, encoded by HGNC:2859.
- 5alpha-cholest-8-en-3beta-ol => 5alpha-cholest-7-en-3beta-ol in the endoplasmic reticulum. 3-beta-hydroxysteroid-delta(8),delta(7)-isomerase (EC 5.3.3.5), encoded by HGNC:3133.
- 5alpha-cholesta-7,24-dien-3beta-ol + H+ + NADPH(4-) + dioxygen => 7-dehydrodesmosterol + 2 H2O + NADP(3-) in the endoplasmic reticulum. Lathosterol oxidase, encoded by HGNC:10547.
- 7-dehydrodesmosterol + H+ + NADPH(4-) => desmosterol + NADP(3-) in the endoplasmic reticulum. 7-dehydrocholesterol reductase (EC 1.3.1.21), encoded by HGNC:2860.
- desmosterol + FADH2(2-) => cholesterol + FAD in the endoplasmic reticulum. 24-dehydrocholesterol reductase [Precursor], encoded by HGNC:2859.
- 14-demethyllanosterol + 3 H+ + 3 NADPH(4-) + 3 dioxygen => 4beta-methylzymosterol-4alpha-carboxylic acid + 4 H2O + 3 NADP(3-) in the endoplasmic reticulum. C-4 sterol methyl oxidase (4,4-dimethylzymosterol), encoded by HGNC:10545.
- H+ + NADPH(4-) + dioxygen + squalene => (S)-2,3-epoxysqualene + H2O + NADP(3-) in the endoplasmic reticulum. Squalene epoxidase, endoplasmic reticular (NADP) (EC 1.14.13.132, 1.14.14.17, 1.14.99.7), encoded by HGNC:11279.
- 2 2-trans,6-trans-farnesyl diphosphate(3-) + H+ + NADPH(4-) => NADP(3-) + 2 diphosphate(3-) + squalene in the endoplasmic reticulum. Squalene synthase (EC 2.5.1.21), encoded by HGNC:3629.
- FADH2(2-) + zymosterol => FAD + 5alpha-cholest-8-en-3beta-ol in the endoplasmic reticulum. 24-dehydrocholesterol reductase [Precursor], encoded by HGNC:2859.
- zymosterol => 5alpha-cholesta-7,24-dien-3beta-ol in the endoplasmic reticulum. 3-beta-hydroxysteroid-delta(8),delta(7)-isomerase (EC 5.3.3.5), encoded by HGNC:3133.
- 3-dehydro-4-methylzymosterol + NAD(1-) + dioxygen => CO2 + H+ + NADH(2-) + zymosterol intermediate 2 in the endoplasmic reticulum. C-4 methyl sterol oxidase, encoded by HGNC:10545 or HGNC:13398.

Genes: HGNC:94, HGNC:13398, HGNC:5213, HGNC:10545, HGNC:2859, HGNC:2651, HGNC:2860, HGNC:3631, HGNC:3133, HGNC:21359, HGNC:5005, HGNC:10547, HGNC:11279, HGNC:3629, HGNC:5007

Subsystem: Cholesterol metabolism